AGORA2 Escherichia coli 2853500: Ubiquinone and other terpenoid-quinone biosynthesis
Organism: Escherichia coli 2853500
28 reactions and 17 genes.

reaction | equation | compartment | EC | gene rule | PMID
2OMMBOX: oxidoreductase | 2-Octaprenyl-3-methyl-6-methoxy-1,4-benzoquinone + NADPH + O2 => H2O + NADP+ + 2-Octaprenyl-3-methyl-5-hydroxy-6-methoxy-1,4-benzoquinone | cytosol | 1.14.13.- | 1116020.3.880_16.peg | -
DMQMT2: 3-demethylubiquinone-9 3-o-methyltransferase | S-Adenosyl-L-methionine + 2-Octaprenyl-3-methyl-5-hydroxy-6-methoxy-1,4-benzoquinone <=> S-Adenosyl-L-homocysteine + Ubiquinone-8 | cytosol | 2.1.1.64 | 1116020.3.2778_11.peg or 1116020.3.2778_11.peg | -
AMMQT72: S-adenosylmethione,2-demthylmenaquinone methyltransferase (menaquinone 7) | S-Adenosyl-L-homocysteine + Menaquinol 7 + NADP+ => 2-Demethylmenaquinone 7 + S-Adenosyl-L-methionine + NADPH | cytosol | - | - | -
DHNAOT7: 1,4-dihydroxy-2-naphthoate polyprenyltransferase | 2-Demethylmenaquinone 7 + CO2 + NADH + Diphosphate => 1,4-Dihydroxy-2-naphthoate + all-trans-Heptaprenyl diphosphate + NAD+ | cytosol | 2.5.1.74 | - | -
DHNAOT: 1,4-dihydroxy-2-naphthoate octaprenyltransferase | 1,4-Dihydroxy-2-naphthoate + all-trans-Octaprenyl diphosphate => 2-Demethylmenaquinone 8 + CO2 + H+ + Diphosphate | cytosol | - | 1116020.3.996.peg | -
AMMQT8r: S-adenosylmethione:2-demthylmenaquinone methyltransferase (menaquinone 8) | 2-Demethylmenaquinone 8 + S-Adenosyl-L-methionine <=> S-Adenosyl-L-homocysteine + H+ + Menaquinone 8 | cytosol | - | 1116020.3.4485.peg | -
DHNAOT4: 1,4-dihydroxy-2-naphthoate octaprenyltransferase | 1,4-Dihydroxy-2-naphthoate + H+ + all-trans-Octaprenyl diphosphate => 2-Demethylmenaquinol 8 + CO2 + Diphosphate | cytosol | 2.5.1.74 | - | -
AMMQLT8: S-adenosylmethione:2-demthylmenaquinole methyltransferase (menaquinone 8) | 2-Demethylmenaquinol 8 + S-Adenosyl-L-methionine => S-Adenosyl-L-homocysteine + H+ + Menaquinol 8 | cytosol | 2.1.1.163 | - | -
DMQMT: 3-Dimethylubiquinonol 3-methyltransferase | 2-Octaprenyl-3-methyl-5-hydroxy-6-methoxy-1,4-benzoquinol + S-Adenosyl-L-methionine => S-Adenosyl-L-homocysteine + H+ + Ubiquinol-8 | cytosol | 2.1.1.64 | - | -
OHPHM: 2-octaprenyl-6-hydroxyphenol methylase | 2-Octaprenyl-6-hydroxyphenol + S-Adenosyl-L-methionine => 2-Octaprenyl-6-methoxyphenol + S-Adenosyl-L-homocysteine + H+ | cytosol | 2.1.1.222, 2.1.1.64 | 1116020.3.2778_11.peg or 1116020.3.2778_11.peg | -
2OMPHH: 2-octaprenyl-6-methoxyphenol hydroxylase | 2-Octaprenyl-6-methoxyphenol + O2 => 2-Octaprenyl-6-methoxy-1,4-benzoquinone + H2O | cytosol | 1.14.13.- | 1116020.3.3557.peg | -
OMPHHX3: 2-octaprenyl-6-methoxyphenol hydroxylase (anaerobic) | 2-Octaprenyl-6-methoxyphenol + 2 ATP + 3 H2O + NAD+ => 2-Octaprenyl-6-methoxy-1,4-benzoquinol + 2 ADP + 3 H+ + NADH + 2 phosphate | cytosol | 1.14.13.- | - | -
OMBZLM: 2-Octaprenyl-6-methoxy-benzoquinol methylase | 2-Octaprenyl-6-methoxy-1,4-benzoquinol + S-Adenosyl-L-methionine => 2-Octaprenyl-3-methyl-6-methoxy- 1,4-benzoquinol + S-Adenosyl-L-homocysteine + H+ | cytosol | 2.1.1.201 | - | -
OMMBLHX3: 2-Octaprenyl-3-methyl-6-methoxy-1,4-benzoquinol hydroxylase (anaerobic) | 2-Octaprenyl-3-methyl-6-methoxy- 1,4-benzoquinol + 2 ATP + 3 H2O + NAD+ => 2-Octaprenyl-3-methyl-5-hydroxy-6-methoxy-1,4-benzoquinol + 2 ADP + 3 H+ + NADH + 2 phosphate | cytosol | 1.14.13.- | - | -
CHRPL: Chorismate pyruvate lyase | chorismate => 4-hydroxybenzoate + Pyruvate | cytosol | 4.1.3.40 | 1116020.3.4681_1.peg | -
HBZOPT: Hydroxybenzoate octaprenyltransferase | 4-hydroxybenzoate + all-trans-Octaprenyl diphosphate => 3-Octaprenyl-4-hydroxybenzoate + Diphosphate | cytosol | 2.5.1.39 | 1116020.3.4682_4.peg | -
OPHBDC: Octaprenyl-hydroxybenzoate decarboxylase | 3-Octaprenyl-4-hydroxybenzoate + H+ => 2-Octaprenylphenol + CO2 | cytosol | 4.1.1.- | 1116020.3.4493_6.peg | -
NOPHMO: R04987 | 2-Octaprenylphenol + H+ + NADPH + O2 => 2-Octaprenyl-6-hydroxyphenol + H2O + NADP+ | cytosol | 1.14.13.- | 1116020.3.3556.peg | -
OPHHX3: 2-Octaprenylphenol hydroxylase (anaerobic) | 2-Octaprenylphenol + 2 ATP + 3 H2O + NAD+ => 2-Octaprenyl-6-hydroxyphenol + 2 ADP + 3 H+ + NADH + 2 phosphate | cytosol | - | - | -
2S6HCC: 2 succinyl 6 hydroxy 2 4 cyclohexadiene 1 carboxylate synthase | 2-Oxoglutarate + H+ + Isochorismate <=> 2-Succinyl-6-hydroxy-2,4-cyclohexadiene-1-carboxylate + CO2 + Pyruvate | cytosol | 4.2.99.20, 2.2.1.9 | - | -
SUCBZS: O-succinylbenzoate-CoA synthase | 2-Succinyl-6-hydroxy-2,4-cyclohexadiene-1-carboxylate => H2O + o-Succinylbenzoate | cytosol | 4.2.1.- | 1116020.3.2806.peg | -
SUCBZL: o-succinylbenzoate-CoA ligase | ATP + CoA + o-Succinylbenzoate => AMP + Diphosphate + O-Succinylbenzoyl-CoA | cytosol | 6.2.1.26 | 1116020.3.2805.peg | -
DHNAS: 1,4-dihydroxy-2-naphthoyl-CoA synthase | H+ + O-Succinylbenzoyl-CoA => 1,4-Dihydroxy-2-naphthoyl-CoA + H2O | cytosol | - | EC2853500_RS10520 | -
NCOAH: 1,4-dihydroxy-2-naphthoyl-CoA hydrolase | 1,4-Dihydroxy-2-naphthoyl-CoA + H2O => CoA + 1,4-Dihydroxy-2-naphthoate + H+ | cytosol | - | 1116020.3.2156.peg | -
NPHS: naphthoate synthase | O-Succinylbenzoyl-CoA => CoA + 1,4-Dihydroxy-2-naphthoate | cytosol | 4.1.3.36 | 1116020.3.2807.peg | -
ICHORS: isochorismate synthase | chorismate <=> Isochorismate | cytosol | 5.4.99.6 | 1116020.3.2810.peg | -
SEPHCHS: 2-succinyl-5-enolpyruvyl-6-hydroxy-3-cyclohexene-1-carboxylic-acid synthase | 2-Oxoglutarate + H+ + Isochorismate => 2-Succinyl-5-enolpyruvyl-6-hydroxy-3-cyclohexene-1-carboxylate + CO2 | cytosol | 2.2.1.9 | 1116020.3.2809.peg | -
SHCHCS3: 2-succinyl-6-hydroxy-2,4-cyclohexadiene-1-carboxylate synthase | 2-Succinyl-5-enolpyruvyl-6-hydroxy-3-cyclohexene-1-carboxylate => 2-Succinyl-6-hydroxy-2,4-cyclohexadiene-1-carboxylate + Pyruvate | cytosol | 4.2.99.20 | 1116020.3.2808.peg | -

Genes: 1116020.3.880_16.peg, 1116020.3.3557.peg, 1116020.3.4485.peg, 1116020.3.4681_1.peg, 1116020.3.996.peg, EC2853500_RS10520, 1116020.3.2778_11.peg, 1116020.3.4682_4.peg, 1116020.3.2810.peg, 1116020.3.2156.peg, 1116020.3.3556.peg, 1116020.3.2807.peg, 1116020.3.4493_6.peg, 1116020.3.2809.peg, 1116020.3.2808.peg, 1116020.3.2805.peg, 1116020.3.2806.peg